m9-EX_glc__D_e:10.0-EX_gly_e:3.33Context_Model (extrevaro/e-merlin): Cell Envelope Biosynthesis
Organism: Escherichia coli str. K-12 substr. MG1655
96 reactions and 44 genes.
The model file names no subsystems; reactions are grouped by the subsystem or pathway that their identifiers have in BiGG, VMH, KEGG or MetaCyc, so a group may be only a fragment of its pathway.

- Acetoacetyl-ACP + H+ + NADPH <=> (3R)-3-Hydroxyacyl-[acyl-carrier protein] + NADP+ in the cytosol. 3-oxoacyl-[acyl-carrier-protein] reductase (n-C4:0) (EC 1.1.1.100), encoded by fabG [b1093].
- (3R)-3-Hydroxyacyl-[acyl-carrier protein] => But-2-enoyl-[acyl-carrier protein] + H2O in the cytosol. 3-hydroxyacyl-[acyl-carrier-protein] dehydratase (n-C4:0) (EC 4.2.1.58), encoded by fabZ [b0180] or fabA [b0954].
- H+ + Malonyl-[acyl-carrier protein] + Octanoyl-ACP (n-C8:0ACP) => 3-Oxodecanoyl-[acyl-carrier protein] + Acyl carrier protein + CO2 in the cytosol. 3-oxoacyl-[acyl-carrier-protein] synthase (n-C10:0) (EC 2.3.1.86), encoded by fabF [b1095] or fabB [b2323].
- 3-Oxodecanoyl-[acyl-carrier protein] + H+ + NADPH <=> (R)-3-Hydroxydecanoyl-[acyl-carrier protein] + NADP+ in the cytosol. 3-oxoacyl-[acyl-carrier-protein] reductase (n-C10:0) (EC 1.1.1.100, 2.3.1.-, 2.3.1.85), encoded by fabG [b1093].
- (R)-3-Hydroxydecanoyl-[acyl-carrier protein] => H2O + Trans-Dec-2-enoyl-[acyl-carrier protein] in the cytosol. 3-hydroxyacyl-[acyl-carrier-protein] dehydratase (n-C10:0) (EC 2.3.1.-, 2.3.1.85, 2.3.1.86), encoded by fabZ [b0180] or fabA [b0954].
- Acyl carrier protein + ATP C10H12N5O13P3 + Hexadecanoate (n-C16:0) => AMP C10H12N5O7P + Palmitoyl-ACP (n-C16:0ACP) + Diphosphate in the cytosol. Acyl-[acyl-carrier-protein] synthetase  (n-C16:0) (EC 6.2.1.20), encoded by acpP [b1094] and aas [b2836].
- H+ + Malonyl-[acyl-carrier protein] + Palmitoyl-ACP (n-C16:0ACP) => 3-Oxooctadecanoyl-[acyl-carrier protein] + Acyl carrier protein + CO2 in the cytosol. 3-oxoacyl-[acyl-carrier-protein] synthase (n-C18:0) (EC 2.3.1.41), encoded by fabF [b1095] or fabB [b2323].
- 3-Oxooctadecanoyl-[acyl-carrier protein] + H+ + NADPH <=> (R)-3-Hydroxyoctadecanoyl-[acyl-carrier protein] + NADP+ in the cytosol. 3-oxoacyl-[acyl-carrier-protein] reductase (n-C18:0) (EC 1.1.1.100), encoded by fabG [b1093].
- (R)-3-Hydroxyoctadecanoyl-[acyl-carrier protein] => H2O + Trans-octadec-2-enoyl-[acyl-carrier protein] in the cytosol. 3-hydroxyacyl-[acyl-carrier-protein] dehydratase (n-C18:0) (EC 2.3.1.-, 4.2.1.-, 4.2.1.61), encoded by fabZ [b0180] or fabA [b0954].
- Acyl carrier protein + ATP C10H12N5O13P3 + Hexadecenoate (n-C16:1) => AMP C10H12N5O7P + Cis-hexadec-9-enoyl-[acyl-carrier protein] (n-C16:1) + Diphosphate in the cytosol. Acyl-[acyl-carrier-protein] synthetase  (n-C16:1), encoded by acpP [b1094] and aas [b2836].
- H+ + Cis-hexadec-9-enoyl-[acyl-carrier protein] (n-C16:1) + Malonyl-[acyl-carrier protein] => 3-oxo-cis-vacc-11-enoyl-[acyl-carrier protein] + Acyl carrier protein + CO2 in the cytosol. 3-oxoacyl-[acyl-carrier-protein] synthase (n-C18:1) (EC 2.3.1.179), encoded by fabF [b1095].
- 3-oxo-cis-vacc-11-enoyl-[acyl-carrier protein] + H+ + NADPH => (R)-3-hydroxy-cis-vacc-11-enoyl-[acyl-carrier protein] + NADP+ in the cytosol. 3-oxoacyl-[acyl-carrier-protein] reductase (n-C18:1) (EC 1.1.1.100), encoded by fabG [b1093].
- (R)-3-hydroxy-cis-vacc-11-enoyl-[acyl-carrier protein] => H2O + Trans-3-cis-11-vacceoyl-[acyl-carrier protein] in the cytosol. 3-hydroxyacyl-[acyl-carrier-protein] dehydratase (n-C18:1) (EC 4.2.1.61), encoded by fabZ [b0180] or fabA [b0954].
- Acyl carrier protein + ATP C10H12N5O13P3 + Dodecanoate (n-C12:0) => AMP C10H12N5O7P + Dodecanoyl-ACP (n-C12:0ACP) + Diphosphate in the cytosol. Acyl-[acyl-carrier-protein] synthetase  (n-C12:0) (EC 6.2.1.), encoded by acpP [b1094] and aas [b2836].
- Dodecanoyl-ACP (n-C12:0ACP) + H+ + Malonyl-[acyl-carrier protein] => 3-Oxotetradecanoyl-[acyl-carrier protein] + Acyl carrier protein + CO2 in the cytosol. 3-oxoacyl-[acyl-carrier-protein] synthase (n-C14:0) (EC 2.3.1.86), encoded by fabF [b1095] or fabB [b2323].
- 3-Oxotetradecanoyl-[acyl-carrier protein] + H+ + NADPH <=> (R)-3-Hydroxytetradecanoyl-[acyl-carrier protein] + NADP+ in the cytosol. 3-oxoacyl-[acyl-carrier-protein] reductase (n-C14:0) (EC 1.1.1.100, 2.3.1.-, 2.3.1.85), encoded by fabG [b1093].
- (R)-3-Hydroxytetradecanoyl-[acyl-carrier protein] => H2O + Trans-Tetradec-2-enoyl-[acyl-carrier protein] in the cytosol. 3-hydroxyacyl-[acyl-carrier-protein] dehydratase (n-C14:0) (EC 2.3.1.-, 2.3.1.85, 2.3.1.86), encoded by fabZ [b0180] or fabA [b0954].
- Dodecanoyl-ACP (n-C12:0ACP) + H2O => Acyl carrier protein + Dodecanoate (n-C12:0) + H+ in the cytosol. Fatty-acyl-ACP hydrolase (EC 3.1.2.21), encoded by acpH [b0404].
- H2O + Cis-hexadec-9-enoyl-[acyl-carrier protein] (n-C16:1) => Acyl carrier protein + H+ + Hexadecenoate (n-C16:1) in the cytosol. Fatty-acyl-ACP hydrolase (EC 3.1.2.14), encoded by acpH [b0404].
- H2O + Palmitoyl-ACP (n-C16:0ACP) => Acyl carrier protein + H+ + Hexadecanoate (n-C16:0) in the cytosol. Fatty-acyl-ACP hydrolase (EC 3.1.2.14), encoded by acpH [b0404].
- Decanoyl-ACP (n-C10:0ACP) + H+ + Malonyl-[acyl-carrier protein] => 3-Oxododecanoyl-[acyl-carrier protein] + Acyl carrier protein + CO2 in the cytosol. 3-oxoacyl-[acyl-carrier-protein] synthase (n-C12:0) (EC 2.3.1.86), encoded by fabF [b1095] or fabB [b2323].
- 3-Oxododecanoyl-[acyl-carrier protein] + H+ + NADPH <=> (R)-3-Hydroxydodecanoyl-[acyl-carrier protein] + NADP+ in the cytosol. 3-oxoacyl-[acyl-carrier-protein] reductase (n-C12:0) (EC 1.1.1.100, 2.3.1.-, 2.3.1.85), encoded by fabG [b1093].
- (R)-3-Hydroxydodecanoyl-[acyl-carrier protein] => H2O + Trans-Dodec-2-enoyl-[acyl-carrier protein] in the cytosol. 3-hydroxyacyl-[acyl-carrier-protein] dehydratase (n-C12:0) (EC 2.3.1.-, 2.3.1.85, 2.3.1.86), encoded by fabZ [b0180] or fabA [b0954].
- Cis-dec-3-enoyl-[acyl-carrier protein] (n-C10:1) + H+ + Malonyl-[acyl-carrier protein] => 3-oxo-cis-dodec-5-enoyl-[acyl-carrier protein] + Acyl carrier protein + CO2 in the cytosol. 3-oxoacyl-[acyl-carrier-protein] synthase (n-C12:1) (EC 2.3.1.41), encoded by fabB [b2323].
- 3-oxo-cis-dodec-5-enoyl-[acyl-carrier protein] + H+ + NADPH => (R)-3-hydroxy-cis-dodec-5-enoyl-[acyl-carrier protein] + NADP+ in the cytosol. 3-oxoacyl-[acyl-carrier-protein] reductase (n-C12:1) (EC 1.1.1.100), encoded by fabG [b1093].
- (R)-3-hydroxy-cis-dodec-5-enoyl-[acyl-carrier protein] => H2O + Trans-3-cis-5-dodecenoyl-[acyl-carrier protein] in the cytosol. 3-hydroxyacyl-[acyl-carrier-protein] dehydratase (n-C12:1) (EC 4.2.1.61), encoded by fabZ [b0180] or fabA [b0954].
- Cis-dodec-5-enoyl-[acyl-carrier protein] (n-C12:1) + H+ + Malonyl-[acyl-carrier protein] => 3-oxo-cis-myristol-7-eoyl-[acyl-carrier protein] + Acyl carrier protein + CO2 in the cytosol. 3-oxoacyl-[acyl-carrier-protein] synthase (n-C14:1) (EC 2.3.1.41), encoded by fabB [b2323].
- 3-oxo-cis-myristol-7-eoyl-[acyl-carrier protein] + H+ + NADPH => (R)-3-hydroxy-cis-myristol-7-eoyl-[acyl-carrier protein] + NADP+ in the cytosol. 3-oxoacyl-[acyl-carrier-protein] reductase (n-C14:1) (EC 1.1.1.100), encoded by fabG [b1093].
- (R)-3-hydroxy-cis-myristol-7-eoyl-[acyl-carrier protein] => H2O + Trans-3-cis-7-myristoleoyl-[acyl-carrier protein] in the cytosol. 3-hydroxyacyl-[acyl-carrier-protein] dehydratase (n-C14:1) (EC 4.2.1.61), encoded by fabZ [b0180] or fabA [b0954].
- H+ + Malonyl-[acyl-carrier protein] + Myristoyl-ACP (n-C14:0ACP) => 3-Oxohexadecanoyl-[acyl-carrier protein] + Acyl carrier protein + CO2 in the cytosol. 3-oxoacyl-[acyl-carrier-protein] synthase (n-C16:0) (EC 2.3.1.86), encoded by fabF [b1095] or fabB [b2323].
- 3-Oxohexadecanoyl-[acyl-carrier protein] + H+ + NADPH <=> R-3-hydroxypalmitoyl-[acyl-carrier protein] + NADP+ in the cytosol. 3-oxoacyl-[acyl-carrier-protein] reductase (n-C16:0) (EC 1.1.1.100, 2.3.1.-, 2.3.1.85), encoded by fabG [b1093].
- R-3-hydroxypalmitoyl-[acyl-carrier protein] => H2O + Trans-Hexadec-2-enoyl-[acyl-carrier protein] in the cytosol. 3-hydroxyacyl-[acyl-carrier-protein] dehydratase (n-C16:0) (EC 2.3.1.-, 2.3.1.85, 2.3.1.86), encoded by fabZ [b0180] or fabA [b0954].
- H+ + Malonyl-[acyl-carrier protein] + Cis-tetradec-7-enoyl-[acyl-carrier protein] (n-C14:1) => 3-oxo-cis-palm-9-eoyl-[acyl-carrier protein] + Acyl carrier protein + CO2 in the cytosol. 3-oxoacyl-[acyl-carrier-protein] synthase (n-C16:1) (EC 2.3.1.41), encoded by fabB [b2323].
- 3-oxo-cis-palm-9-eoyl-[acyl-carrier protein] + H+ + NADPH => (R)-3-hydroxy-cis-palm-9-eoyl-[acyl-carrier protein] + NADP+ in the cytosol. 3-oxoacyl-[acyl-carrier-protein] reductase (n-C16:1) (EC 1.1.1.100), encoded by fabG [b1093].
- (R)-3-hydroxy-cis-palm-9-eoyl-[acyl-carrier protein] => H2O + Trans-3-cis-9-palmitoleoyl-[acyl-carrier protein] in the cytosol. 3-hydroxyacyl-[acyl-carrier-protein] dehydratase (n-C16:1) (EC 4.2.1.61), encoded by fabZ [b0180] or fabA [b0954].
- Butyryl-ACP (n-C4:0ACP) + H+ + Malonyl-[acyl-carrier protein] => 3-Oxohexanoyl-[acyl-carrier protein] + Acyl carrier protein + CO2 in the cytosol. 3-oxoacyl-[acyl-carrier-protein] synthase (n-C6:0) (EC 2.3.1.86), encoded by fabF [b1095] or fabB [b2323].
- 3-Oxohexanoyl-[acyl-carrier protein] + H+ + NADPH <=> (R)-3-Hydroxyhexanoyl-[acyl-carrier protein] + NADP+ in the cytosol. 3-oxoacyl-[acyl-carrier-protein] reductase (n-C6:0) (EC 1.1.1.100, 2.3.1.-, 2.3.1.85), encoded by fabG [b1093].
- (R)-3-Hydroxyhexanoyl-[acyl-carrier protein] => H2O + Trans-Hex-2-enoyl-[acyl-carrier protein] in the cytosol. 3-hydroxyacyl-[acyl-carrier-protein] dehydratase (n-C6:0) (EC 2.3.1.-, 2.3.1.85, 2.3.1.86), encoded by fabZ [b0180] or fabA [b0954].
- H+ + Hexanoyl-ACP (n-C6:0ACP) + Malonyl-[acyl-carrier protein] => 3-Oxooctanoyl-[acyl-carrier protein] + Acyl carrier protein + CO2 in the cytosol. 3-oxoacyl-[acyl-carrier-protein] synthase (n-C8:0) (EC 2.3.1.86), encoded by fabF [b1095] or fabB [b2323].
- 3-Oxooctanoyl-[acyl-carrier protein] + H+ + NADPH <=> (R)-3-Hydroxyoctanoyl-[acyl-carrier protein] + NADP+ in the cytosol. 3-oxoacyl-[acyl-carrier-protein] reductase (n-C8:0) (EC 1.1.1.100, 2.3.1.-, 2.3.1.85), encoded by fabG [b1093].
- (R)-3-Hydroxyoctanoyl-[acyl-carrier protein] => H2O + Trans-Oct-2-enoyl-[acyl-carrier protein] in the cytosol. 3-hydroxyacyl-[acyl-carrier-protein] dehydratase (n-C8:0) (EC 2.3.1.-, 2.3.1.85, 2.3.1.86), encoded by fabZ [b0180] or fabA [b0954].
- 2 D-Alanine + ATP C10H12N5O13P3 <=> ADP C10H12N5O10P2 + D-Alanyl-D-alanine + H+ + Phosphate in the cytosol. D-alanine-D-alanine ligase (reversible) (EC 6.3.2.4), encoded by ddlB [b0092] or ddlA [b0381].
- D-Alanyl-D-alanine + ATP C10H12N5O13P3 + UDP-N-acetylmuramoyl-L-alanyl-D-gamma-glutamyl-meso-2,6-diaminopimelate => ADP C10H12N5O10P2 + H+ + Phosphate + UDP-N-acetylmuramoyl-L-alanyl-D-glutamyl-meso-2,6-diaminopimeloyl-D-alanyl-D-alanine in the cytosol. UDP-N-acetylmuramoyl-L-alanyl-D-glutamyl-meso-2,6-diaminopimeloyl-D-alanyl-D-alanine synthetase (EC 6.3.2.10), encoded by murF [b0086].
- Undecaprenyl phosphate + UDP-N-acetylmuramoyl-L-alanyl-D-glutamyl-meso-2,6-diaminopimeloyl-D-alanyl-D-alanine => Undecaprenyl-diphospho-N-acetylmuramoyl-L-alanyl-D-glutamyl-meso-2,6-diaminopimeloyl-D-alanyl-D-alanine + UMP C9H11N2O9P in the cytosol. Phospho-N-acetylmuramoyl-pentapeptide-transferase (meso-2,6-diaminopimelate) (EC 2.7.8.13), encoded by mraY [b0087].
- UDP-N-acetyl-D-glucosamine + Undecaprenyl-diphospho-N-acetylmuramoyl-L-alanyl-D-glutamyl-meso-2,6-diaminopimeloyl-D-alanyl-D-alanine => H+ + Undecaprenyl-diphospho-N-acetylmuramoyl-(N-acetylglucosamine)-L-ala-D-glu-meso-2,6-diaminopimeloyl-D-ala-D-ala + UDP C9H11N2O12P2 in the cytosol. UDP-N-acetylglucosamine-N-acetylmuramyl-(pentapeptide)pyrophosphoryl-undecaprenol N-acetylglucosamine transferase (EC 2.4.1.227), encoded by murG [b0090].
- Decanoyl-ACP (n-C10:0ACP) + H2O => Acyl carrier protein + Decanoate (n-C10:0) + H+ in the cytosol. Fatty-acyl-ACP hydrolase (EC 3.1.2.21), encoded by acpH [b0404].
- H2O + Myristoyl-ACP (n-C14:0ACP) => Acyl carrier protein + H+ + Tetradecanoate (n-C14:0) in the cytosol. Fatty-acyl-ACP hydrolase (EC 3.1.2.14), encoded by acpH [b0404].
- H2O + Cis-tetradec-7-enoyl-[acyl-carrier protein] (n-C14:1) => Acyl carrier protein + H+ + Tetradecenoate (n-C14:1) in the cytosol. Fatty-acyl-ACP hydrolase (EC 3.1.2.14), encoded by acpH [b0404].
- H2O + Octanoyl-ACP (n-C8:0ACP) => Acyl carrier protein + H+ + Octanoate (n-C8:0) in the cytosol. Fatty-acyl-ACP hydrolase (EC 3.1.2.21), encoded by acpH [b0404].
- Acetyl-CoA + D-Glucosamine 1-phosphate => N-Acetyl-D-glucosamine 1-phosphate + CoA + H+ in the cytosol. Glucosamine-1-phosphate N-acetyltransferase (EC 2.3.1.157, 2.3.1.4), encoded by glmU [b3730].
- N-Acetyl-D-glucosamine 1-phosphate + H+ + UTP C9H11N2O15P3 => Diphosphate + UDP-N-acetyl-D-glucosamine in the cytosol. UDP-N-acetylglucosamine diphosphorylase (EC 2.7.7.23), encoded by glmU [b3730].
- UDP-N-acetyl-D-glucosamine + Undecaprenyl phosphate => UMP C9H11N2O9P + Undecaprenyl diphospho N-acetyl-glucosamine in the cytosol. UDP-N-acetylglucosamine:undecaprenylphosphate N-acetylglucosamine -1-phosphate transferase, encoded by wecA [b3784].
- UDP-N-acetyl-D-mannosaminouronate + Undecaprenyl diphospho N-acetyl-glucosamine => H+ + UDP C9H11N2O12P2 + Undecaprenyl-diphospho-N-acetylglucosamine-N-acetylmannosaminuronate in the cytosol. UDP-N-acetyl-D-mannosaminuronic acid transferase (EC 2.4.1.180), encoded by rffM [b3794].
- DTDP-4-acetamido-4,6-dideoxy-D-galactose + Undecaprenyl-diphospho-N-acetylglucosamine-N-acetylmannosaminuronate => DTDP C10H13N2O11P2 + H+ + Undecaprenyl-diphospho N-acetylglucosamine-N-acetylmannosaminuronate-N-acetamido-4,6-dideoxy-D-galactose in the cytosol. DTDP-N-4-acetamido-4,6-dideoxy-D-galactose transferase (EC 2.4.1.325), encoded by wecF [b4481].
- UDP-N-acetyl-D-glucosamine <=> UDP-N-acetyl-D-mannosamine in the cytosol. UDP-N-acetylglucosamine 2-epimerase (EC 5.1.3.14), encoded by wecB [b3786].
- H2O + 2 NAD+ + UDP-N-acetyl-D-mannosamine => 3 H+ + 2 NADH + UDP-N-acetyl-D-mannosaminouronate in the cytosol. UDP-N-acetyl-D-mannosamine oxidoreductase (EC 1.1.1.336), encoded by wecC [b3787].
- Phosphoenolpyruvate + UDP-N-acetyl-D-glucosamine => Phosphate + UDP-N-acetyl-3-O-(1-carboxyvinyl)-D-glucosamine in the cytosol. UDP-N-acetylglucosamine 1-carboxyvinyltransferase (EC 2.5.1.7), encoded by murA [b3189].
- H+ + NADPH + UDP-N-acetyl-3-O-(1-carboxyvinyl)-D-glucosamine => NADP+ + UDP-N-acetylmuramate in the cytosol. UDP-N-acetylenolpyruvoylglucosamine reductase (EC 1.3.1.98), encoded by murB [b3972].
- L-Alanine + ATP C10H12N5O13P3 + UDP-N-acetylmuramate => ADP C10H12N5O10P2 + H+ + Phosphate + UDP-N-acetylmuramoyl-L-alanine in the cytosol. UDP-N-acetylmuramoyl-L-alanine synthetase (EC 6.3.2.8), encoded by murC [b0091].
- ATP C10H12N5O13P3 + D-Glutamate + UDP-N-acetylmuramoyl-L-alanine => ADP C10H12N5O10P2 + H+ + Phosphate + UDP-N-acetylmuramoyl-L-alanyl-D-glutamate in the cytosol. UDP-N-acetylmuramoyl-L-alanyl-D-glutamate synthetase (EC 6.3.2.9), encoded by murD [b0088].
- Meso-2,6-Diaminoheptanedioate + ATP C10H12N5O13P3 + UDP-N-acetylmuramoyl-L-alanyl-D-glutamate => ADP C10H12N5O10P2 + H+ + Phosphate + UDP-N-acetylmuramoyl-L-alanyl-D-gamma-glutamyl-meso-2,6-diaminopimelate in the cytosol. UDP-N-acetylmuramoyl-L-alanyl-D-glutamyl-meso-2,6-diaminopimelate synthetase (EC 6.3.2.13), encoded by murE [b0085].
- ATP C10H12N5O13P3 [cytosol] + CoA [cytosol] + Decanoate (n-C10:0) [periplasm] + H+ [periplasm] => AMP C10H12N5O7P [cytosol] + Decanoyl-CoA (n-C10:0CoA) [cytosol] + H+ [cytosol] + Diphosphate [cytosol]. Fatty-acid-CoA ligase (decanoate transport via vectoral Co-A coupling), encoded by fadK [b1701] or fadD [b1805].
- Decanoyl-CoA (n-C10:0CoA) + H2O => CoA + Decanoate (n-C10:0) + H+ in the cytosol. Fatty-acid-CoA thioesterase (decanoate) (EC 3.1.2.2), encoded by tesB [b0452].
- ATP C10H12N5O13P3 [cytosol] + CoA [cytosol] + Dodecanoate (n-C12:0) [periplasm] + H+ [periplasm] => AMP C10H12N5O7P [cytosol] + Dodecanoyl-CoA (n-C12:0CoA) [cytosol] + H+ [cytosol] + Diphosphate [cytosol]. Fatty-acid-CoA ligase (dodecanoate transport via vectoral Co-A coupling), encoded by fadK [b1701] or fadD [b1805].
- Dodecanoyl-CoA (n-C12:0CoA) + H2O => CoA + Dodecanoate (n-C12:0) + H+ in the cytosol. Fatty-acid-CoA thioesterase (dodecanoate) (EC 3.1.2.2), encoded by tesB [b0452].
- ATP C10H12N5O13P3 [cytosol] + CoA [cytosol] + H+ [periplasm] + Tetradecanoate (n-C14:0) [periplasm] => AMP C10H12N5O7P [cytosol] + H+ [cytosol] + Diphosphate [cytosol] + Tetradecanoyl-CoA (n-C14:0CoA) [cytosol]. Fatty-acid-CoA ligase (tetradecanoate transport via vectoral Co-A coupling), encoded by fadK [b1701] or fadD [b1805].
- H2O + Tetradecanoyl-CoA (n-C14:0CoA) => CoA + H+ + Tetradecanoate (n-C14:0) in the cytosol. Fatty-acid-CoA thioesterase (tetradecanoate) (EC 3.1.2.2), encoded by tesB [b0452].
- DTTP C10H13N2O14P3 + D-Glucose 1-phosphate + H+ => DTDPglucose + Diphosphate in the cytosol. Glucose-1-phosphate thymidylyltransferase (EC 2.7.7.24), encoded by rfbA [b2039] or rffH [b3789].
- DTDPglucose => DTDP-4-dehydro-6-deoxy-D-glucose + H2O in the cytosol. DTDPglucose 4,6-dehydratase (EC 4.2.1.46), encoded by rfbB [b2041] or rffG [b3788].
- DTDP-4-dehydro-6-deoxy-D-glucose + L-Glutamate => 2-Oxoglutarate + DTDP-4-amino-4,6-dideoxy-D-galactose in the cytosol. DTDP-4-amino-4,6-dideoxy-D-glucose transaminase (EC 2.6.1.59), encoded by wecE [b3791].
- Acetyl-CoA + DTDP-4-amino-4,6-dideoxy-D-galactose => CoA + DTDP-4-acetamido-4,6-dideoxy-D-galactose + H+ in the cytosol. DTDP-4-amino-4,6-dideoxy-D-glucose acetyltransferase (EC 2.3.1.210), encoded by rffC [b3790].
- ATP C10H12N5O13P3 [cytosol] + CoA [cytosol] + H+ [periplasm] + Tetradecenoate (n-C14:1) [periplasm] => AMP C10H12N5O7P [cytosol] + H+ [cytosol] + Diphosphate [cytosol] + Tetradecenoyl-CoA (n-C14:1CoA) [cytosol]. Fatty-acid-CoA ligase (tetradecenoate transport via vectoral Co-A coupling), encoded by fadK [b1701] or fadD [b1805].
- H2O + Tetradecenoyl-CoA (n-C14:1CoA) => CoA + H+ + Tetradecenoate (n-C14:1) in the cytosol. Fatty-acid-CoA thioesterase (tetradecenoate), encoded by tesB [b0452].
- ATP C10H12N5O13P3 [cytosol] + CoA [cytosol] + H+ [periplasm] + Hexadecanoate (n-C16:0) [periplasm] => AMP C10H12N5O7P [cytosol] + H+ [cytosol] + Palmitoyl-CoA (n-C16:0CoA) [cytosol] + Diphosphate [cytosol]. Fatty-acid-CoA ligase (hexadecanoate transport via vectoral Co-A coupling), encoded by fadK [b1701] or fadD [b1805].
- H2O + Palmitoyl-CoA (n-C16:0CoA) => CoA + H+ + Hexadecanoate (n-C16:0) in the cytosol. Fatty-acid-CoA thioesterase (hexadecanoate) (EC 3.1.2.2, 3.1.2.22), encoded by tesB [b0452].
- ATP C10H12N5O13P3 [cytosol] + CoA [cytosol] + H+ [periplasm] + Hexadecenoate (n-C16:1) [periplasm] => AMP C10H12N5O7P [cytosol] + H+ [cytosol] + Hexadecenoyl-CoA (n-C16:1CoA) [cytosol] + Diphosphate [cytosol]. Fatty-acid-CoA ligase (hexadecenoate transport via vectoral Co-A coupling), encoded by fadK [b1701] or fadD [b1805].
- H2O + Hexadecenoyl-CoA (n-C16:1CoA) => CoA + H+ + Hexadecenoate (n-C16:1) in the cytosol. Fatty-acid-CoA thioesterase (hexadecenoate), encoded by tesB [b0452].
- ATP C10H12N5O13P3 [cytosol] + CoA [cytosol] + H+ [periplasm] + Octadecanoate (n-C18:0) [periplasm] => AMP C10H12N5O7P [cytosol] + H+ [cytosol] + Diphosphate [cytosol] + Stearoyl-CoA (n-C18:0CoA) [cytosol]. Fatty-acid-CoA ligase (octadecanoate transport via vectoral Co-A coupling), encoded by fadK [b1701] or fadD [b1805].
- H2O + Stearoyl-CoA (n-C18:0CoA) => CoA + H+ + Octadecanoate (n-C18:0) in the cytosol. Fatty-acid-CoA thioesterase (octadecanoate) (EC 3.1.2.2), encoded by tesB [b0452].
- ATP C10H12N5O13P3 [cytosol] + CoA [cytosol] + H+ [periplasm] + Octadecenoate (n-C18:1) [periplasm] => AMP C10H12N5O7P [cytosol] + H+ [cytosol] + Octadecenoyl-CoA (n-C18:1CoA) [cytosol] + Diphosphate [cytosol]. Fatty-acid-CoA ligase (octadecenoate transport via vectoral Co-A coupling), encoded by fadK [b1701] or fadD [b1805].
- H2O + Octadecenoyl-CoA (n-C18:1CoA) => CoA + H+ + Octadecenoate (n-C18:1) in the cytosol. Fatty-acid-CoA thioesterase (octadecenoate), encoded by tesB [b0452].
- ATP C10H12N5O13P3 [cytosol] + CoA [cytosol] + H+ [periplasm] + Hexanoate (n-C6:0) [periplasm] => AMP C10H12N5O7P [cytosol] + H+ [cytosol] + Hexanoyl-CoA (n-C6:0CoA) [cytosol] + Diphosphate [cytosol]. Fatty-acid-CoA ligase (hexanoate transport via vectoral Co-A coupling), encoded by fadK [b1701] or fadD [b1805].
- H2O + Hexanoyl-CoA (n-C6:0CoA) => CoA + H+ + Hexanoate (n-C6:0) in the cytosol. Fatty-acid-CoA thioesterase (hexanoate), encoded by tesB [b0452].
- ATP C10H12N5O13P3 [cytosol] + CoA [cytosol] + H+ [periplasm] + Octanoate (n-C8:0) [periplasm] => AMP C10H12N5O7P [cytosol] + H+ [cytosol] + Octanoyl-CoA (n-C8:0CoA) [cytosol] + Diphosphate [cytosol]. Fatty-acid-CoA ligase (octanoate transport via vectoral Co-A coupling), encoded by fadK [b1701] or fadD [b1805].
- H2O + Octanoyl-CoA (n-C8:0CoA) => CoA + H+ + Octanoate (n-C8:0) in the cytosol. Fatty-acid-CoA thioesterase (octanoate), encoded by tesB [b0452].
- D-Glutamate <=> L-Glutamate in the cytosol. Glutamate racemase (EC 5.1.1.3), encoded by murI [b3967].
- D-Fructose 6-phosphate + L-Glutamine => D-Glucosamine 6-phosphate + L-Glutamate in the cytosol. Glutamine-fructose-6-phosphate transaminase (EC 2.6.1.16), encoded by glmS [b3729].
- D-Glucosamine 1-phosphate <=> D-Glucosamine 6-phosphate in the cytosol. Phosphoglucosamine mutase (EC 5.4.2.10), encoded by glmM [b3176].
- GDP C10H12N5O11P2 + H+ + D-Mannose 1-phosphate => GDP-D-mannose + Phosphate in the cytosol. Mannose-1-phosphate guanylyltransferase (GDP) (EC 2.7.7.22), encoded by cpsB [b2049].
- GDP-D-mannose + H2O => GDP C10H12N5O11P2 + H+ + D-Mannose in the cytosol. GDP-mannose mannosyl hydrolase, encoded by gmm [b2051].
- GDP-D-mannose => GDP-4-dehydro-6-deoxy-D-mannose + H2O in the cytosol. GDP-D-mannose dehydratase (EC 4.2.1.47), encoded by gmd [b2053].
- GDP-4-dehydro-6-deoxy-D-mannose => GDP-4-oxo-L-fucose in the cytosol. GDP-4-dehydro-6-deoxy-D-mannose epimerase (EC 5), encoded by fcl [b2052].
- GDP-4-oxo-L-fucose + H+ + NADPH => GDP-L-fucose + NADP+ in the cytosol. GDP-4-oxo-L-fucose reductase (EC 1.1.1.271), encoded by fcl [b2052].
- H2O + Undecaprenyl diphosphate => H+ + Phosphate + Undecaprenyl phosphate in the cytosol. Undecaprenyl-diphosphatase, encoded by ybjG [b0841] or pgpB [b1278] or bacA [b3057].
- H2O + Undecaprenyl diphosphate => H+ + Phosphate + Undecaprenyl phosphate in the periplasm. Undecaprenyl-diphosphatase (periplasm), encoded by ybjG [b0841] or pgpB [b1278] or bacA [b3057].
- H2O + 2 NAD+ + UDPglucose => 3 H+ + 2 NADH + UDP-D-glucuronate in the cytosol. UDPglucose 6-dehydrogenase (EC 1.1.1.22), encoded by ugd [b2028].